PYRUVDEHYD-PWY, PWY-5464, PWY-5173, PWY-7218, PWY-6886, GLYCOLYSIS-TCA-GLYOX-BYPASS, PWY-5537, PWY-7384, PWY-7389, PWY-5482, P41-PWY in an organism or community that the file does not name
Subsystem of Generated from BioCyc Pathway/Genome Database (bernardnguyen/RetSynth), a genome-scale metabolic model of an organism or community that the file does not name. It holds 5 reactions and 24 genes.

reaction | equation | compartment | EC | gene rule | PMID
RXN0-1132 | a [pyruvate dehydrogenase E2 protein] N6-dihydrolipoyl-L-lysine + NAD+ → a [pyruvate dehydrogenase E2 protein] N6-lipoyl-L-lysine + NADH + H+ | CCO-CYTOSOL | 1.8.1.4 | (G-9092) or (b0116 and b0114 and b0115) or (SYNPCC7942_0143 and Synpcc7942_1944 and SYNPCC7942_1068 and SYNPCC7942_1198) or (G-17803 and G-17804 and G-17802 and G-17800 and G-17801) or (HS05573 and HS09727 and HS07688 and HS03310 and HS01727) or () or () or (G-168 and G-167 and G-166 and G-163) or (Synpcc7942_1198) or (G-18024) | -
RXN-12508: 2-(alpha-hydroxyethyl)-TPP:[dihydrolipoyllysine-residue acetyltransferase]-lipoyllysine acetyltransferase | 2-(alpha-hydroxyethyl)thiamine diphosphate + a [pyruvate dehydrogenase E2 protein] N6-lipoyl-L-lysine → a [pyruvate dehydrogenase E2 protein] N6-S-acetyldihydrolipoyl-L-lysine + thiamine diphosphate | CCO-CYTOSOL | - | (b0114) or (Synpcc7942_1944 and SYNPCC7942_0143) or (G-17801 and G-17800) or (HS09727 and HS05573) or (G-167 and G-168) | -
RXN-12583: pyruvate:thiamin diphosphate acetaldehydetransferase | H+ + pyruvate + thiamine diphosphate → 2-(alpha-hydroxyethyl)thiamine diphosphate + CO2 | CCO-CYTOSOL | - | (b0114) or (Synpcc7942_1944 and SYNPCC7942_0143) or (G-17801 and G-17800) or (HS09727 and HS05573) or (G-167 and G-168) | -
RXN0-1134 | pyruvate + a [pyruvate dehydrogenase E2 protein] N6-lipoyl-L-lysine + H+ → a [pyruvate dehydrogenase E2 protein] N6-S-acetyldihydrolipoyl-L-lysine + CO2 | CCO-CYTOSOL | 1.2.4.1 | (b0116 and b0114 and b0115) or (SYNPCC7942_0143 and Synpcc7942_1944 and SYNPCC7942_1068 and SYNPCC7942_1198) or (G-17803 and G-17804 and G-17802 and G-17800 and G-17801) or (HS05573 and HS09727 and HS07688 and HS03310 and HS01727) or () or () or (G-168 and G-167 and G-166 and G-163) | -
RXN0-1133: Dihydrolipoamide S-acetyltransferase | acetyl-CoA + a [pyruvate dehydrogenase E2 protein] N6-dihydrolipoyl-L-lysine → CoA + a [pyruvate dehydrogenase E2 protein] N6-S-acetyldihydrolipoyl-L-lysine | CCO-CYTOSOL | 2.3.1.12 | (b0116 and b0114 and b0115) or (SYNPCC7942_0143 and Synpcc7942_1944 and SYNPCC7942_1068 and SYNPCC7942_1198) or (G-17803 and G-17804 and G-17802 and G-17800 and G-17801) or (HS05573 and HS09727 and HS07688 and HS03310 and HS01727) or () or () or (G-168 and G-167 and G-166 and G-163) | -

Genes: b0114, Synpcc7942_1944, SYNPCC7942_0143, G-17801, G-17800, HS09727, HS05573, G-167, G-168, G-9092, b0116, b0115, SYNPCC7942_1068, SYNPCC7942_1198, G-17803, G-17804, G-17802, HS07688, HS03310, HS01727, G-166, G-163, Synpcc7942_1198, G-18024